One subsystem of GCA_014131695.1 (dienerlab/2026_strain_course), a genome-scale metabolic model of an organism or community that the file does not name: 4 reactions and 9 genes.

1. L-methionine methanethiol-lyase (deaminating;2-oxobutanoate-forming), EC 4.4.1.11
   H2O + L-Methionine → NH3 + MTTL + 2-Oxobutyrate  (cytosol)
   Genes: CP036346_1_1098 or CP036346_1_2921 or CP036346_1_511 or CP036346_1_639

2. Selenomethionine methanethiol-lyase (deaminating), EC 4.4.1.1
   H2O + Selenomethionine ⇌ NH3 + 2-Oxobutyrate + Methaneselenol  (cytosol)
   Genes: CP036346_1_1098 or CP036346_1_1656 or CP036346_1_1746 or CP036346_1_2921 or CP036346_1_338 or CP036346_1_511 or CP036346_1_512 or CP036346_1_557 or CP036346_1_639

3. L-methionine methanethiol-lyase, EC 4.4.1.11
   L-Methionine ⇌ MTTL + 2-Aminobut-2-enoate  (cytosol)
   Genes: CP036346_1_1098 or CP036346_1_2921 or CP036346_1_511 or CP036346_1_639

4. 2-Aminobut-2-enoate aminohydrolase (spontaneous), EC 4.4.1.1
   H2O + 2-Aminobut-2-enoate → NH3 + 2-Oxobutyrate  (cytosol)
   Genes: CP036346_1_1098 or CP036346_1_1656 or CP036346_1_1746 or CP036346_1_2921 or CP036346_1_338 or CP036346_1_511 or CP036346_1_512 or CP036346_1_557 or CP036346_1_639

Genes: CP036346_1_1098, CP036346_1_2921, CP036346_1_511, CP036346_1_639, CP036346_1_1656, CP036346_1_1746, CP036346_1_338, CP036346_1_512, CP036346_1_557

Subsystem: dimethyl sulfide biosynthesis from methionine